# Cardiolipin Biosynthesis CL(22:5(4Z,7Z,10Z,13Z,16Z)/18:1(9Z)/22:5(4Z,7Z,10Z,13Z,16Z)/18:2(9Z,12Z)) (SMP0095384, PW096405)

Organism: Rattus norvegicus
Category: Metabolic

## Summary
Cardiolipin (CL) is an important component of the inner mitochondrial membrane where it constitutes about 20% of the total lipid composition. It is essential for the optimal function of numerous enzymes that are involved in mitochondrial energy metabolism (Wikipedia). Cardiolipin biosynthesis occurs mainly in the mitochondria, but there also exists an alternative synthesis route for CDP-diacylglycerol that takes place in the endoplasmic reticulum. This second route may supplement this pathway. All membrane-localized enzymes are coloured dark green in the image. First, dihydroxyacetone phosphate (or glycerone phosphate) from glycolysis is used by the cytosolic enzyme glycerol-3-phosphate dehydrogenase [NAD(+)] to synthesize sn-glycerol 3-phosphate. Second, the mitochondrial outer membrane enzyme glycerol-3-phosphate acyltransferase esterifies an acyl-group to the sn-1 position of sn-glycerol 3-phosphate to form 1-acyl-sn-glycerol 3-phosphate (lysophosphatidic acid or LPA). Third, the enzyme 1-acyl-sn-glycerol-3-phosphate acyltransferase converts LPA into phosphatidic acid (PA or 1,2-diacyl-sn-glycerol 3-phosphate) by esterifying an acyl-group to the sn-2 position of the glycerol backbone. PA is then transferred to the inner mitochondrial membrane to continue cardiolipin synthesis. Fourth, magnesium-dependent phosphatidate cytidylyltransferase catalyzes the conversion of PA into CDP-diacylglycerol. Fifth, CDP-diacylglycerol--glycerol-3-phosphate 3-phosphatidyltransferase synthesizes phosphatidylglycerophosphate (PGP). Sixth, phosphatidylglycerophosphatase and protein-tyrosine phosphatase dephosphorylates PGP to form phosphatidylglycerol (PG). Last, cardiolipin synthase catalyzes the synthesis of cardiolipin by transferring a phosphatidyl group from a second CDP-diacylglycerol to PG. It requires a divalent metal cation cofactor.

## Reactions
1. NADH + Dihydroxyacetone phosphate + Hydrogen Ion => NAD + Glycerol 3-phosphate; catalysed by Glycerol-3-phosphate dehydrogenase [NAD(+)], cytoplasmic (Gpd1l)
2. Osbondoyl-CoA + Glycerol 3-phosphate => Coenzyme A + LPA(22:5(4Z,7Z,10Z,13Z,16Z)/0:0); catalysed by Glycerol-3-phosphate acyltransferase 2, mitochondrial (Gpat2)
3. Oleoyl-CoA + LPA(22:5(4Z,7Z,10Z,13Z,16Z)/0:0) => Coenzyme A + PA(22:5(4Z,7Z,10Z,13Z,16Z)/18:1(9Z)); catalysed by 1-acylglycerol-3-phosphate O-acyltransferase 1
4. Transport: PA(22:5(4Z,7Z,10Z,13Z,16Z)/18:1(9Z)) [Mitochondrial Outer Membrane] => PA(22:5(4Z,7Z,10Z,13Z,16Z)/18:1(9Z)) [Mitochondrial Inner Membrane]
5. PA(22:5(4Z,7Z,10Z,13Z,16Z)/18:1(9Z)) + Cytidine triphosphate => CDP-DG(22:5(4Z,7Z,10Z,13Z,16Z)/18:1(9Z)) + Pyrophosphate; catalysed by Phosphatidate cytidylyltransferase (Cds2); EC 2.7.7.41
6. CDP-DG(22:5(4Z,7Z,10Z,13Z,16Z)/18:1(9Z)) + Glycerol 3-phosphate => Cytidine monophosphate + PGP(22:5(4Z,7Z,10Z,13Z,16Z)/18:1(9Z)); catalysed by CDP-diacylglycerol--glycerol-3-phosphate 3-phosphatidyltransferase (Pgs1); EC 2.7.8.5
7. Water + PGP(22:5(4Z,7Z,10Z,13Z,16Z)/18:1(9Z)) => PG(22:5(4Z,7Z,10Z,13Z,16Z)/18:1(9Z)) + Phosphate; catalysed by Phosphatidylglycerophosphatase and protein-tyrosine phosphatase 1 (Ptpmt1)
8. CDP-DG(22:5(4Z,7Z,10Z,13Z,16Z)/18:2(9Z,12Z)) + PG(22:5(4Z,7Z,10Z,13Z,16Z)/18:1(9Z)) => Cytidine monophosphate + CL(22:5(4Z,7Z,10Z,13Z,16Z)/18:1(9Z)/22:5(4Z,7Z,10Z,13Z,16Z)/18:2(9Z,12Z)); catalysed by Cardiolipin synthase (CMP-forming) (Crls1)

## Linked pathways
Glycolysis via Dihydroxyacetone phosphate

## Proteins
Phosphatidate cytidylyltransferase (Cds2, G3V8W2); Phosphatidylglycerophosphatase and protein-tyrosine phosphatase 1 (Ptpmt1, G3V7B6); CDP-diacylglycerol--glycerol-3-phosphate 3-phosphatidyltransferase (Pgs1, D4A5W8); Cardiolipin synthase (CMP-forming) (Crls1, Q5U2V5); Glycerol-3-phosphate dehydrogenase [NAD(+)] (Gpd1l, D3ZAP9); Glycerol-3-phosphate acyltransferase 2, mitochondrial (Gpat2, D3ZI76); 1-acylglycerol-3-phosphate O-acyltransferase 1

## Metabolites
CDP-DG(22:5(4Z,7Z,10Z,13Z,16Z)/18:1(9Z)); CDP-DG(22:5(4Z,7Z,10Z,13Z,16Z)/18:2(9Z,12Z)); CL(22:5(4Z,7Z,10Z,13Z,16Z)/18:1(9Z)/22:5(4Z,7Z,10Z,13Z,16Z)/18:2(9Z,12Z)); Coenzyme A; Cytidine monophosphate; Cytidine triphosphate; Dihydroxyacetone phosphate; Glycerol 3-phosphate; Hydrogen Ion; LPA(22:5(4Z,7Z,10Z,13Z,16Z)/0:0); NAD; NADH; Oleoyl-CoA; Osbondoyl-CoA; PA(22:5(4Z,7Z,10Z,13Z,16Z)/18:1(9Z)); PG(22:5(4Z,7Z,10Z,13Z,16Z)/18:1(9Z)); PGP(22:5(4Z,7Z,10Z,13Z,16Z)/18:1(9Z)); Phosphate; Pyrophosphate; Water